blankName (saracardoso/Metabolic_Models): Pentose phosphate pathway
Organism: Homo sapiens
29 reactions and 29 genes.

- ribose-5-phosphate <-> ribulose-5-phosphate in the endoplasmic reticulum. MAR04351 (EC 5.3.1.6), encoded by RPIA. PMID 14690456, 14988808, 15234337, 2843500.
- ribose-1-phosphate <-> ribose-5-phosphate in the cytosol. MAR04354 (EC 5.4.2.2, 5.4.2.7), encoded by PGM1 or PGM2. PMID 14953458, 3023765, 5769188, 8050998.
- ATP + ribose-5-phosphate -> AMP + H+ + PRPP in the cytosol. MAR04052 (EC 2.7.6.1), encoded by PRPS2 or PRPS1 or PRPS1L1. PMID 11101685, 7572345.
- ADP + H+ + ribose-5-phosphate <-> ATP + ribose in the cytosol. MAR04350 (EC 2.7.1.15), encoded by BABAM2 or RBKS. PMID 13295274, 17618002.
- H+ + NADH + ribose <-> NAD+ + ribitol in the cytosol. MAR04841 (EC 1.2.1.5), encoded by ALDH3B1 or ALDH3A1 or ALDH3B2 or ALDH1A3. PMID 15234337.
- ribose-5-phosphate <-> ribulose-5-phosphate in the cytosol. MAR04352 (EC 5.3.1.6), encoded by RPIA. PMID 14690456, 14988808, 15234337, 2843500.
- 2 ribulose-5-phosphate -> 2 D-xylulose-5-phosphate in the cytosol. Ribulose 5-Phosphate 3-Epimerase (EC 5.1.3.1), encoded by RPE. PMID 4382012, 13575411. Closed in the default model.
- D-xylulose-5-phosphate + erythrose-4-phosphate -> fructose-6-phosphate + GAP in the cytosol. MAR04404 (EC 2.2.1.1), encoded by TKTL1 or TKTL2 or TKT. PMID 234468, 2495942, 2843500, 3089282, 5141430, 7115375, 7154948, 9924800. Closed in the default model.
- GAP + sedoheptulose-7-phosphate <-> erythrose-4-phosphate + fructose-6-phosphate in the cytosol. MAR04565 (EC 2.2.1.2), encoded by TALDO1. PMID 8549825.
- D-xylulose-5-phosphate -> ribulose-5-phosphate in the cytosol. MAR04477 (EC 5.1.3.1), encoded by RPE or RPEL1. PMID 15234337, 234468, 2843500. Closed in the default model.
- D-xylulose-5-phosphate + ribose-5-phosphate -> GAP + sedoheptulose-7-phosphate in the cytosol. MAR04501 (EC 2.2.1.1), encoded by TKTL1 or TKTL2 or TKT. PMID 13385248, 2495942. Closed in the default model.
- H+ + sedoheptulose-1,7-bisphosphate + UDP <-> sedoheptulose-7-phosphate + UTP in the cytosol. MAR04568 (EC 2.7.1.11), encoded by PFKP or PFKL or PFKM. PMID 11945275.
- ADP + H+ + sedoheptulose-1,7-bisphosphate -> ATP + sedoheptulose-7-phosphate in the cytosol. MAR04567 (EC 2.7.1.11), encoded by PFKP or PFKL or PFKM. PMID 4084320, 4272358. Closed in the default model.
- 2-deoxy-D-ribose-1-phosphate -> 2-deoxy-D-ribose-5-phosphate in the cytosol. MAR04710 (EC 5.4.2.7), encoded by PGM2 or ST20. PMID 3023765. Closed in the default model.
- 2-deoxy-D-ribose-5-phosphate -> acetaldehyde + GAP in the cytosol. MAR04398 (EC 4.1.2.4), encoded by DERA. PMID 4989681, 9226884. Closed in the default model.
- ATP + deoxyribose -> 2-deoxy-D-ribose-5-phosphate + ADP + H+ in the cytosol. MAR08074 (EC 2.7.1.15), encoded by BABAM2 or RBKS. Closed in the default model.
- NAD+ + D-Arabitol <-> H+ + L-xylulose + NADH in the cytosol. L-Arabinitol 4-Dehydrogenase (EC 3.1.1.4), no gene assigned. PMID 16435225.
- H2O + Glycyl-Phenylalanine -> glycine + phenylalanine in the cytosol. Hydrolysis of Glycylphenylalanine, no gene assigned. Closed in the default model.
- glucose-6-phosphate + NADP+ -> glucono-1,5-lactone-6-phosphate + H+ + NADPH in the endoplasmic reticulum. MAR04304 (EC 1.1.1.49), encoded by G6PD. PMID 15774558, 16756494, 2753047, 4169027.
- glucono-1,5-lactone-6-phosphate + H2O -> 6-phospho-D-gluconate + H+ in the endoplasmic reticulum. MAR04623 (EC 3.1.1.31), encoded by H6PD or PGLS. PMID 3858849, 3932573, 6852020, 971315.
- 6-phospho-D-gluconate + NADP+ -> CO2 + NADPH + ribulose-5-phosphate in the endoplasmic reticulum. MAR04473 (EC 1.1.1.44), encoded by PGD. PMID 12398160, 1504088, 15558954, 16756494, 2753047, 3943305, 6212636, 7194116, 7225115, 7623792. Closed in the default model.
- glucono-1,5-lactone-6-phosphate + H+ + NADH <-> glucose-6-phosphate + NAD+ in the endoplasmic reticulum. MAR08653 (EC 3.1.1.31), encoded by H6PD or PGLS.
- glucono-1,5-lactone-6-phosphate + H+ + NADPH <-> glucose-6-phosphate + NADP+ in the cytosol. MAR04306 (EC 1.1.1.49), encoded by G6PD. PMID 15774558, 16756494, 2753047, 4169027.
- 3 glucose-6-phosphate + 3 NADP+ -> 3 glucono-1,5-lactone-6-phosphate + 3 H+ + 3 NADPH in the cytosol. Glucose 6-Phosphate Dehydrogenase, encoded by G6PD. PMID 4382012, 13575411.
- glucono-1,5-lactone-6-phosphate + H2O -> 6-phospho-D-gluconate + H+ in the cytosol. MAR04625 (EC 3.1.1.31), encoded by H6PD or PGLS. PMID 3858849, 3932573, 6852020, 971315.
- 6-phospho-D-gluconate + NADP+ -> CO2 + NADPH + ribulose-5-phosphate in the cytosol. MAR04474 (EC 1.1.1.44), encoded by PGD. PMID 12398160, 1504088, 15558954, 16756494, 2753047, 3943305, 6212636, 7194116, 7225115, 7623792. Closed in the default model.
- 6-phospho-D-gluconate + ADP + H+ <-> ATP + D-gluconic acid in the cytosol. MAR04476 (EC 2.3.1.57), encoded by SAT1 or SAT2. PMID 10978316.
- 3 6-phospho-D-gluconate + 3 NADP+ -> 3 CO2 + 3 NADPH + 3 ribulose-5-phosphate in the cytosol. Phosphogluconate Dehydrogenase (EC 1.1.1.44), encoded by PGD. PMID 4382012, 13575411.
- 3 glucono-1,5-lactone-6-phosphate + 3 H2O -> 3 6-phospho-D-gluconate + 3 H+ in the cytosol. 6-Phosphogluconolactonase (EC 3.1.1.31), encoded by PGLS. PMID 4382012, 13575411.